Peptidoglycan biosynthesis - Buchnera aphidicola 5A (Acyrthosiphon pisum)
KEGG pathway bap00550
Organism: Buchnera aphidicola 5A (Acyrthosiphon pisum) (Prokaryotes > Bacteria > Enterobacteria > Buchnera)
Derived from the reference map by orthology, which does not show that the pathway is active here.
Class: Metabolism > Glycan biosynthesis and metabolism

Peptidoglycan is a macromolecule made of long aminosugar strands cross-linked by short peptides. It forms the cell wall in bacteria surrounding the cytoplasmic membrane. The glycan strands are typically comprised of repeating N-acetylglucosamine (GlcNAc) and N-acetylmuramic acid (MurNAc) disaccharides. Each MurNAc is linked to a peptide of three to five amino acid residues. Disaccharide subunits are first assembled on the cytoplasmic side of the bacterial membrane on a polyisoprenoid anchor (lipid I and II). Polymerization of disaccharide subunits by transglycosylases and cross-linking of glycan strands by transpeptidases occur on the other side of the membrane. Bacterial cell wall biosynthesis inhibitors form a major class of antibiotics.

## Reactions
- UDP-N-acetyl-alpha-D-glucosamine => UDP-N-acetyl-3-(1-carboxyvinyl)-D-glucosamine. Phosphoenolpyruvate + UDP-N-acetyl-alpha-D-glucosamine <=> UDP-N-acetyl-3-(1-carboxyvinyl)-D-glucosamine + Orthophosphate (R00660, EC 2.5.1.7). Catalysed by UDP-N-acetylglucosamine 1-carboxyvinyltransferase: murA (BUAP5A_379).
- UDP-N-acetyl-3-(1-carboxyvinyl)-D-glucosamine => UDP-N-acetylmuramate. UDP-N-acetylmuramate + NAD+ <=> UDP-N-acetyl-3-(1-carboxyvinyl)-D-glucosamine + NADH + H+ (R03191, EC 1.3.1.98). Catalysed by UDP-N-acetylmuramate dehydrogenase: murB (BUAP5A_044).
- UDP-N-acetylmuramate => UDP-N-acetylmuramoyl-L-alanine. ATP + UDP-N-acetylmuramate + L-Alanine <=> ADP + Orthophosphate + UDP-N-acetylmuramoyl-L-alanine (R03193, EC 6.3.2.8). Catalysed by UDP-N-acetylmuramate--alanine ligase: murC (BUAP5A_211).
- UDP-N-acetylmuramoyl-L-alanine => UDP-N-acetylmuramoyl-L-alanyl-D-glutamate. ATP + UDP-N-acetylmuramoyl-L-alanine + D-Glutamate <=> ADP + Orthophosphate + UDP-N-acetylmuramoyl-L-alanyl-D-glutamate (R02783, EC 6.3.2.9). Catalysed by UDP-N-acetylmuramoylalanine--D-glutamate ligase: murD (BUAP5A_214).
- UDP-N-acetylmuramoyl-L-alanyl-gamma-D-glutamyl-L-lysine + D-Alanyl-D-alanine => UDPMurNAc(oyl-L-Ala-D-gamma-Glu-L-Lys-D-Ala-D-Ala). ATP + UDP-N-acetylmuramoyl-L-alanyl-gamma-D-glutamyl-L-lysine + D-Alanyl-D-alanine <=> ADP + Orthophosphate + UDPMurNAc(oyl-L-Ala-D-gamma-Glu-L-Lys-D-Ala-D-Ala) (R04573, EC 6.3.2.10). Catalysed by UDP-N-acetylmuramoyl-tripeptide--D-alanyl-D-alanine ligase: murF (BUAP5A_216).
- UDPMurNAc(oyl-L-Ala-D-gamma-Glu-L-Lys-D-Ala-D-Ala) + di-trans,poly-cis-Undecaprenyl phosphate => MurAc(oyl-L-Ala-D-gamma-Glu-L-Lys-D-Ala-D-Ala)-diphospho-undecaprenol. UDPMurNAc(oyl-L-Ala-D-gamma-Glu-L-Lys-D-Ala-D-Ala) + di-trans,poly-cis-Undecaprenyl phosphate <=> UMP + MurAc(oyl-L-Ala-D-gamma-Glu-L-Lys-D-Ala-D-Ala)-diphospho-undecaprenol (R05629, EC 2.7.8.13). Catalysed by phospho-N-acetylmuramoyl-pentapeptide-transferase: mraY (BUAP5A_215).
- MurAc(oyl-L-Ala-D-gamma-Glu-L-Lys-D-Ala-D-Ala)-diphospho-undecaprenol => Undecaprenyl-diphospho-N-acetylmuramoyl-(N-acetylglucosamine)-L-alanyl-gamma-D-glutamyl-L-lysyl-D-alanyl-D-alanine. MurAc(oyl-L-Ala-D-gamma-Glu-L-Lys-D-Ala-D-Ala)-diphospho-undecaprenol + UDP-N-acetyl-alpha-D-glucosamine <=> Undecaprenyl-diphospho-N-acetylmuramoyl-(N-acetylglucosamine)-L-alanyl-gamma-D-glutamyl-L-lysyl-D-alanyl-D-alanine + UDP (R05662, EC 2.4.1.227). Catalysed by UDP-N-acetylglucosamine--N-acetylmuramyl-(pentapeptide) pyrophosphoryl-undecaprenol N-acetylglucosamine transferase: murG (BUAP5A_212).
- UDP-N-acetylmuramoyl-L-alanyl-D-glutamate => UDP-N-acetylmuramoyl-L-alanyl-gamma-D-glutamyl-meso-2,6-diaminopimelate. ATP + UDP-N-acetylmuramoyl-L-alanyl-D-glutamate + meso-2,6-Diaminoheptanedioate <=> ADP + Orthophosphate + UDP-N-acetylmuramoyl-L-alanyl-gamma-D-glutamyl-meso-2,6-diaminopimelate (R02788, EC 6.3.2.13). Catalysed by UDP-N-acetylmuramoyl-L-alanyl-D-glutamate--2,6-diaminopimelate ligase: murE (BUAP5A_217).
- UDP-N-acetylmuramoyl-L-alanyl-gamma-D-glutamyl-meso-2,6-diaminopimelate + D-Alanyl-D-alanine => UDP-N-acetylmuramoyl-L-alanyl-D-glutamyl-6-carboxy-L-lysyl-D-alanyl-D-alanine. ATP + UDP-N-acetylmuramoyl-L-alanyl-gamma-D-glutamyl-meso-2,6-diaminopimelate + D-Alanyl-D-alanine <=> ADP + Orthophosphate + UDP-N-acetylmuramoyl-L-alanyl-D-glutamyl-6-carboxy-L-lysyl-D-alanyl-D-alanine (R04617, EC 6.3.2.10). Catalysed by UDP-N-acetylmuramoyl-tripeptide--D-alanyl-D-alanine ligase: murF.
- UDP-N-acetylmuramoyl-L-alanyl-D-glutamyl-6-carboxy-L-lysyl-D-alanyl-D-alanine + di-trans,poly-cis-Undecaprenyl phosphate => Undecaprenyl-diphospho-N-acetylmuramoyl-L-alanyl-D-glutamyl-meso-2,6-diaminopimeloyl-D-alanyl-D-alanine. UDP-N-acetylmuramoyl-L-alanyl-D-glutamyl-6-carboxy-L-lysyl-D-alanyl-D-alanine + di-trans,poly-cis-Undecaprenyl phosphate <=> UMP + Undecaprenyl-diphospho-N-acetylmuramoyl-L-alanyl-D-glutamyl-meso-2,6-diaminopimeloyl-D-alanyl-D-alanine (R05630, EC 2.7.8.13). Catalysed by phospho-N-acetylmuramoyl-pentapeptide-transferase: mraY.
- Undecaprenyl-diphospho-N-acetylmuramoyl-L-alanyl-D-glutamyl-meso-2,6-diaminopimeloyl-D-alanyl-D-alanine => Undecaprenyl-diphospho-N-acetylmuramoyl-(N-acetylglucosamine)-L-alanyl-D-glutamyl-meso-2,6-diaminopimeloyl-D-alanyl-D-alanine. Undecaprenyl-diphospho-N-acetylmuramoyl-L-alanyl-D-glutamyl-meso-2,6-diaminopimeloyl-D-alanyl-D-alanine + UDP-N-acetyl-alpha-D-glucosamine <=> Undecaprenyl-diphospho-N-acetylmuramoyl-(N-acetylglucosamine)-L-alanyl-D-glutamyl-meso-2,6-diaminopimeloyl-D-alanyl-D-alanine + UDP (R05032, EC 2.4.1.227). Catalysed by UDP-N-acetylglucosamine--N-acetylmuramyl-(pentapeptide) pyrophosphoryl-undecaprenol N-acetylglucosamine transferase: murG.
- UDP-N-acetyl-3-(1-carboxyvinyl)-D-glucosamine => UDP-N-acetylmuramate. UDP-N-acetylmuramate + NADP+ <=> UDP-N-acetyl-3-(1-carboxyvinyl)-D-glucosamine + NADPH + H+ (R03192, EC 1.3.1.98). Catalysed by UDP-N-acetylmuramate dehydrogenase: murB.
- trans,trans-Farnesyl diphosphate => di-trans,poly-cis-Undecaprenyl diphosphate. trans,trans-Farnesyl diphosphate + 8 Isopentenyl diphosphate <=> di-trans,poly-cis-Undecaprenyl diphosphate + 8 Diphosphate (R06447, EC 2.5.1.31). Catalysed by undecaprenyl diphosphate synthase: uppS (BUAP5A_231).
- di-trans,poly-cis-Undecaprenyl diphosphate => di-trans,poly-cis-Undecaprenyl phosphate. di-trans,poly-cis-Undecaprenyl diphosphate + H2O <=> di-trans,poly-cis-Undecaprenyl phosphate + Orthophosphate (R05627, EC 3.6.1.27). Catalysed by undecaprenyl-diphosphatase: bacA (BUAP5A_061).

## Other genes on the map
- ftsI (BUAP5A_218): cell division protein FtsI (penicillin-binding protein 3) [K03587; EC 3.4.16.4]
- ftsW (BUAP5A_213): peptidoglycan glycosyltransferase [K03588; EC 2.4.99.28]
- mrcB (BUAP5A_197): penicillin-binding protein 1B [K05365; EC 2.4.99.28, 3.4.16.4]
